Carbon fixation pathways in prokaryotes - Bifidobacterium longum DJO10A
KEGG pathway blj00720
Organism: Bifidobacterium longum DJO10A (Prokaryotes > Bacteria > Actinomycetota > Bifidobacterium)
Derived from the reference map by orthology, which does not show that the pathway is active here.
Class: Metabolism > Energy metabolism

Phosphate acetyltransferase-acetate kinase pathway, acetyl-CoA => acetate (module M00579, complete in this genome)
(1) Acetyl-CoA <=> Acetyl phosphate. Acetyl-CoA + Orthophosphate <=> CoA + Acetyl phosphate (R00230, EC 2.3.1.8). Catalysed by phosphate acetyltransferase: pta (BLD_0721).
(2) Acetyl phosphate <=> Acetate. ATP + Acetate <=> ADP + Acetyl phosphate (R00315, EC 2.7.2.1). Catalysed by acetate kinase: ackA (BLD_0722).

Further reactions
Succinate <=> Fumarate. Quinone + Succinate <=> Hydroquinone + Fumarate (R02164, EC 1.3.5.1). Catalysed by succinate dehydrogenase flavoprotein subunit: sdhA (BLD_0679); succinate dehydrogenase iron-sulfur subunit: frdB (BLD_0680).
Phosphoenolpyruvate => Oxaloacetate. Orthophosphate + Oxaloacetate <=> H2O + Phosphoenolpyruvate + CO2 (R00345, EC 4.1.1.31). Catalysed by phosphoenolpyruvate carboxylase: ppc (BLD_1398).
Succinate => Succinyl-CoA. ATP + Succinate + CoA <=> ADP + Orthophosphate + Succinyl-CoA (R00405, EC 6.2.1.5). Catalysed by succinyl-CoA synthetase alpha subunit: sucD (BLD_0457); succinyl-CoA synthetase beta subunit: sucC (BLD_0456).
2-Oxoglutarate => Isocitrate. Isocitrate + NADP+ <=> 2-Oxoglutarate + CO2 + NADPH + H+ (R00267, EC 1.1.1.42). Catalysed by isocitrate dehydrogenase: icd (BLD_0398).
Isocitrate => cis-Aconitate. Isocitrate <=> cis-Aconitate + H2O (R01900, EC 4.2.1.3). Catalysed by aconitate hydratase: acnA (BLD_0264).
cis-Aconitate => Citrate. Citrate <=> cis-Aconitate + H2O (R01325, EC 4.2.1.3). Catalysed by aconitate hydratase: acnA.
Formate + Tetrahydrofolate => 10-Formyltetrahydrofolate. Tetrahydrofolate + Formate + ATP <=> ADP + Orthophosphate + 10-Formyltetrahydrofolate (R00943, EC 6.3.4.3). Catalysed by formate--tetrahydrofolate ligase: thfS2 (BLD_1271).
10-Formyltetrahydrofolate => 5,10-Methenyltetrahydrofolate. 5,10-Methenyltetrahydrofolate + H2O <=> 10-Formyltetrahydrofolate + H+ (R01655, EC 3.5.4.9). Catalysed by methylenetetrahydrofolate dehydrogenase (NADP+) / methenyltetrahydrofolate cyclohydrolase: folD (BLD_0746).
5,10-Methenyltetrahydrofolate => 5,10-Methylenetetrahydrofolate. 5,10-Methylenetetrahydrofolate + NADP+ <=> 5,10-Methenyltetrahydrofolate + NADPH (R01220, EC 1.5.1.5). Catalysed by methylenetetrahydrofolate dehydrogenase (NADP+) / methenyltetrahydrofolate cyclohydrolase: folD.
5,10-Methylenetetrahydrofolate => 5-Methyltetrahydrofolate. 5-Methyltetrahydrofolate + NAD+ <=> 5,10-Methylenetetrahydrofolate + NADH + H+ (R07168, EC 1.5.1.54). Catalysed by methylenetetrahydrofolate reductase (NADH): metF (BLD_0537).

Modules complete in this genome
Phosphate acetyltransferase-acetate kinase pathway, acetyl-CoA => acetate (M00579)
